Inositol phosphate metabolism in Tritonibacter mobilis F1926
Subsystem of KBase model GCF_000376545.2, a genome-scale metabolic model of Tritonibacter mobilis F1926. It holds 5 reactions and 4 genes.
The model file names no subsystems; reactions are grouped by the subsystem or pathway that their identifiers have in BiGG, VMH, KEGG or MetaCyc, so a group may be only a fragment of its pathway.

1. 1D-myo-Inositol 1-phosphate phosphohydrolase (rxn00881_c0), EC 3.1.3.25
   H2O + Inositol 1-phosphate -> Phosphate + L-Inositol  (cytosol)
   Genes: K529_RS15580
   KEGG R01185

2. 1D-myo-Inositol 4-phosphate phosphohydrolase (rxn00882_c0), EC 3.1.3.25
   H2O + Inositol 4-phosphate -> Phosphate + L-Inositol  (cytosol)
   Genes: K529_RS15580
   KEGG R01186

3. 2,4,6/3,5-Pentahydroxycyclohexanone hydro-lyase (rxn02007_c0), EC 4.2.1.44
   2-Inosose -> H2O + DKDI  (cytosol)
   Genes: iolE
   KEGG R02782

4. 3D-(3,5/4)-Trihydroxycyclohexane-1,2-dione acylhydrolase (decyclizing) (rxn12147_c0), EC 3.7.1.-, 3.7.1.22
   H2O + DKDI -> H+ + 5-Deoxy glucuronic acid  (cytosol)
   Genes: iolD
   KEGG R08603

5. 5-Deoxy-glucuranate isomerase (rxn12146_c0), EC 5.3.1.-
   5-Deoxy glucuronic acid <-> DKH  (cytosol)
   Genes: iolB
   KEGG R08503